One subsystem of Skeletal Muscle ['T3(81416)'] (ACabbia/tissueModels-distance), a genome-scale metabolic model of an organism or community that the file does not name: 3 reactions and 8 genes.
The model file names no subsystems; reactions are grouped by the subsystem or pathway that their identifiers have in BiGG, VMH, KEGG or MetaCyc, so a group may be only a fragment of its pathway.

1. lysosomal acid phosphorylase (CoA)
   coenzyme A(4-) + H2O → 3'-dephospho-CoA(2-) + phosphate  (lysosome)
   Genes: HGNC:123 or HGNC:124 or HGNC:125 or HGNC:29609

2. ATP:pantothenate 4-phosphotransferase Pantothenate and CoA biosynthesis EC:2.7.1.33
   N-[(R)-pantothenoyl]-L-cysteinate + ATP(4-) ⇌ N-[(R)-4-phosphonatopantothenoyl]-L-cysteinate(3-) + ADP(3-) + H+  (cytoplasm)
   Genes: HGNC:15894 or HGNC:19365 or HGNC:19366 or HGNC:8598

3. ATP:pantothenate 4-phosphotransferase Pantothenate and CoA biosynthesis EC:2.7.1.33
   N-[(R)-pantothenoyl]-L-cysteinate + ATP(4-) ⇌ N-[(R)-4-phosphonatopantothenoyl]-L-cysteinate(3-) + ADP(3-) + H+  (mitochondrion)
   Genes: HGNC:15894 or HGNC:19365 or HGNC:19366 or HGNC:8598

Subsystem: CoA Catabolism